Generic genome-scale metabolic model of Homo sapiens (QuantitativeBiology/ai-hackathon-humangem): Fatty acid elongation (odd-chain)
Organism: Homo sapiens
12 reactions and 15 genes.

reaction | equation | compartment | EC | gene rule | PMID
MAR02259: very-long-chain 3-oxoacyl-CoA synthase (heptadecanoyl-CoA) | H+ + heptadecanoyl-CoA + malonyl-CoA → 3-oxononadecanoyl-CoA + CO2 + CoA | cytosol | 2.3.1.199 | ELOVL5 or ELOVL1 or ELOVL4 or ELOVL3 or ELOVL7 or ELOVL6 or ELOVL2 | 10479480
MAR02260: hydroxysteroid 17-beta dehydrogenase (3-oxononadecanoyl-CoA) | 3-oxononadecanoyl-CoA + H+ + NADPH → 3-hydroxynonadecanoyl-CoA + NADP+ | cytosol | 1.1.1.330 | HSD17B12 | 10479480
MAR02261: very-long-chain (3R)-3-hydroxyacyl-CoA dehydratase (3-hydroxynonadecanoyl-CoA) | 3-hydroxynonadecanoyl-CoA → (2E)-nonadecenoyl-CoA + H2O | cytosol | 4.2.1.134 | HACD3 or HIGD2A or HACD1 or HACD4 or HACD2 | 10479480
MAR02262: very-long-chain enoyl-CoA reductase ((2E)-nonadecenoyl-CoA) | (2E)-nonadecenoyl-CoA + H+ + NADPH → NADP+ + nonadecanoyl-CoA | cytosol | 1.3.1.93 | TECR or TECRL | 10479480
MAR02263: very-long-chain 3-oxoacyl-CoA synthase (malonyl-CoA) | H+ + malonyl-CoA + nonadecanoyl-CoA → 3-oxoheneicosanoyl-CoA + CO2 + CoA | cytosol | 2.3.1.199 | ELOVL5 or ELOVL1 or ELOVL4 or ELOVL3 or ELOVL7 or ELOVL6 or ELOVL2 | 10479480
MAR02264: hydroxysteroid 17-beta dehydrogenase (3-oxoheneicosanoyl-CoA) | 3-oxoheneicosanoyl-CoA + H+ + NADPH → 3-hydroxyheneicosanoyl-CoA + NADP+ | cytosol | 1.1.1.330 | HSD17B12 | 10479480
MAR02265: very-long-chain (3R)-3-hydroxyacyl-CoA dehydratase (3-hydroxyheneicosanoyl-CoA) | 3-hydroxyheneicosanoyl-CoA → (2E)-heneicosenoyl-CoA + H2O | cytosol | 4.2.1.134 | HACD3 or HIGD2A or HACD1 or HACD4 or HACD2 | 10479480
MAR02266: very-long-chain enoyl-CoA reductase ((2E)-heneicosenoyl-CoA) | (2E)-heneicosenoyl-CoA + H+ + NADPH → heneicosanoyl-CoA + NADP+ | cytosol | 1.3.1.93 | TECR or TECRL | 10479480
MAR02267: very-long-chain 3-oxoacyl-CoA synthase (heneicosanoyl-CoA) | H+ + heneicosanoyl-CoA + malonyl-CoA → 3-oxotricosanoyl-CoA + CO2 + CoA | cytosol | 2.3.1.199 | ELOVL5 or ELOVL1 or ELOVL4 or ELOVL3 or ELOVL7 or ELOVL6 or ELOVL2 | 10479480
MAR02268: hydroxysteroid 17-beta dehydrogenase (3-oxotricosanoyl-CoA) | 3-oxotricosanoyl-CoA + H+ + NADPH → 3-hydroxytricosanoyl-CoA + NADP+ | cytosol | 1.1.1.330 | HSD17B12 | 10479480
MAR02269: very-long-chain (3R)-3-hydroxyacyl-CoA dehydratase (3-hydroxytricosanoyl-CoA) | 3-hydroxytricosanoyl-CoA → (2E)-tricosenoyl-CoA + H2O | cytosol | 4.2.1.134 | HACD3 or HACD1 or HACD4 or HACD2 | 10479480
MAR02270: trans-2,3-enoyl-CoA reductase ((2E)-tricosenoyl-CoA) | (2E)-tricosenoyl-CoA + H+ + NADPH → NADP+ + tricosanoyl-CoA | cytosol | 1.3.1.93 | TECR | 10479480

Genes: ELOVL5, ELOVL1, ELOVL4, ELOVL3, ELOVL7, ELOVL6, ELOVL2, HSD17B12, HACD3, HIGD2A, HACD1, HACD4, HACD2, TECR, TECRL